Cardiolipin Biosynthesis CL(11:0/15:0/a-17:0/i-21:0) (SMP0184504, PW186196)

Organism: Homo sapiens
Category: Metabolite Pathway / Metabolic

Reactions among these elements:
1. Dihydroxyacetone phosphate + NADH => Glycerol 3-phosphate + NAD; enzyme: Glycerol-3-phosphate dehydrogenase [NAD(+)], cytoplasmic (GPD1)

Proteins:
Glycerol-3-phosphate dehydrogenase [NAD(+)], cytoplasmic (GPD1, P21695); 1-Acyl-sn-glycerol-3-phosphate acyltransferase epsilon (AGPAT5, Q9NUQ2); Phosphatidate cytidylyltransferase 2 (CDS2, O95674); CDP-diacylglycerol--glycerol-3-phosphate 3-phosphatidyltransferase, mitochondrial (PGS1, Q32NB8); Phosphatidylglycerophosphatase and protein-tyrosine phosphatase 1 (PTPMT1, Q8WUK0); Cardiolipin synthase (CRLS1, Q9UJA2); Glycerol-3-phosphate acyltransferase

Genes in the diagram:
GPAM

Metabolites:
CDP-DG(a-17:0/i-21:0); Coenzyme A; Cytidine monophosphate; Cytidine triphosphate; Dihydroxyacetone phosphate; Glycerol 3-phosphate; Hydrogen Ion; NAD; NADH; Pentadecanoyl-CoA; PG(16:0/16:0); Phosphate; Pyrophosphate; Undecanoyl-CoA; Water

Description:
Cardiolipin (CL) is an important component of the inner mitochondrial membrane where it constitutes about 20% of the total lipid composition. It is essential for the optimal function of numerous enzymes that are involved in mitochondrial energy metabolism (Wikipedia). Cardiolipin biosynthesis occurs mainly in the mitochondria, but there also exists an alternative synthesis route for CDP-diacylglycerol that takes place in the endoplasmic reticulum. This second route may supplement this pathway. All membrane-localized enzymes are coloured dark green in the image. First, dihydroxyacetone phosphate (or glycerone phosphate) from glycolysis is used by the cytosolic enzyme glycerol-3-phosphate dehydrogenase [NAD(+)] to synthesize sn-glycerol 3-phosphate. Second, the mitochondrial outer membrane enzyme glycerol-3-phosphate acyltransferase esterifies an acyl-group to the sn-1 position of sn-glycerol 3-phosphate to form 1-acyl-sn-glycerol 3-phosphate (lysophosphatidic acid or LPA). Third, the enzyme 1-acyl-sn-glycerol-3-phosphate acyltransferase converts LPA into phosphatidic acid (PA or 1,2-diacyl-sn-glycerol 3-phosphate) by esterifying an acyl-group to the sn-2 position of the glycerol backbone. PA is then transferred to the inner mitochondrial membrane to continue cardiolipin synthesis. Fourth, magnesium-dependent phosphatidate cytidylyltransferase catalyzes the conversion of PA into CDP-diacylglycerol. Fifth, CDP-diacylglycerol--glycerol-3-phosphate 3-phosphatidyltransferase synthesizes phosphatidylglycerophosphate (PGP). Sixth, phosphatidylglycerophosphatase and protein-tyrosine phosphatase dephosphorylates PGP to form phosphatidylglycerol (PG). Last, cardiolipin synthase catalyzes the synthesis of cardiolipin by transferring a phosphatidyl group from a second CDP-diacylglycerol to PG. It requires a divalent metal cation cofactor.

References:
PMID 16678169, PMID 21173190, PMID 22409430, PMID 18238778, PMID 24549054, PMID 7772607, PMID 14702039, PMID 17974005